One subsystem of AGORA 1.03 Campylobacter jejuni jejuni 81-176, a genome-scale metabolic model of Campylobacter jejuni jejuni 81-176: 10 reactions and 1 gene.

- ATP + Cobinamide + proton ⇌ Adenosyl cobinamide + triphosphate(5-) in the cytosol. Cobinamide adenyltransferase (EC 2.5.1.17), no gene assigned.
- Adenosyl cobinamide + GTP → Adenosyl cobinamide phosphate + GDP + proton in the cytosol. Adenosyl cobinamide kinase (GTP), no gene assigned.
- Adenosyl cobinamide phosphate + GTP + proton → Adenosine-GDP-cobinamide + Diphosphate in the cytosol. Adenosyl cobinamide phosphate guanyltransferase (EC 2.7.7.62), no gene assigned.
- Adenosine-GDP-cobinamide + N1-(alpha-D-ribosyl)-5,6-dimethylbenzimidazole → Adenosylcobalamin + GMP + proton in the cytosol. Adenosylcobalamin 5-phosphate synthase (EC 2.7.8.26), no gene assigned.
- 2 S-Adenosyl-L-methionine + Coproporphyrinogen III → 2 carbon dioxide + 2 5-Deoxyadenosine + 2 L-methionine + Protoporphyrinogen IX in the cytosol. Oxygen Independent coproporphyrinogen-III oxidase (EC 1.3.98.3, 1.3.99.22), encoded by 6666666.58933.peg.1006.
- 3 Fumarate + Protoporphyrinogen IX → Protoporphyrin + 3 Succinate in the cytosol. protoporphyrinogen oxidase (anaerobic) (EC 1.3.3.4), no gene assigned.
- N1-(5-Phospho-alpha-D-ribosyl)-5,6-dimethylbenzimidazole + Water → hydrogenphosphate + N1-(alpha-D-ribosyl)-5,6-dimethylbenzimidazole in the cytosol. alpha-ribazole 5-phosphate phosphatase (EC 3.1.3.73), no gene assigned.
- 2 S-Adenosyl-L-methionine + Uroporphyrinogen III → 2 S-Adenosyl-L-homocysteine + dihydrosirohydrochlorin + proton in the cytosol. uroporphyrinogen methyltransferase (EC 2.1.1.107), no gene assigned.
- dihydrosirohydrochlorin + Nicotinamide adenine dinucleotide → proton + Nicotinamide adenine dinucleotide - reduced + sirohydrochlorin in the cytosol. sirohydrochlorin dehydrogenase (NAD) (EC 1.3.1.76), no gene assigned.
- Fe2+ + sirohydrochlorin → 3 proton + Siroheme in the cytosol. sirohydrochlorin ferrochelatase (EC 4.99.1.4), no gene assigned.

Subsystem: Vitamin B12 metabolism